Pathway: Metabolic pathways - Ponticoccus alexandrii (part 6 of 9)
KEGG pathway palx01100
Organism: Ponticoccus alexandrii (Prokaryotes > Bacteria > Alphaproteobacteria > Ponticoccus)
Projected from a reference pathway through KEGG orthologs, so not all of it need apply to this organism.

Further reactions
5-Carboxy-2-pentenoyl-CoA <=> (3S)-3-Hydroxyadipyl-CoA. 5-Carboxy-2-pentenoyl-CoA + H2O <=> (3S)-3-Hydroxyadipyl-CoA (R06942, EC 4.2.1.17). Catalysed by 3-hydroxyacyl-CoA dehydrogenase / enoyl-CoA hydratase / 3-hydroxybutyryl-CoA epimerase: GQA70_11775.
(3S)-3-Hydroxyadipyl-CoA <=> 3-Oxoadipyl-CoA. (3S)-3-Hydroxyadipyl-CoA + NAD+ <=> 3-Oxoadipyl-CoA + NADH + H+ (R06941, EC 1.1.1.157, 1.1.1.35). Catalysed by 3-hydroxybutyryl-CoA dehydrogenase: GQA70_01860; 3-hydroxyacyl-CoA dehydrogenase / enoyl-CoA hydratase / 3-hydroxybutyryl-CoA epimerase: GQA70_11775.
Coproporphyrin III <=> Fe-coproporphyrin III. Fe-coproporphyrin III + 2 H+ <=> Coproporphyrin III + Fe2+ (R11329, EC 4.99.1.9). Catalysed by protoporphyrin/coproporphyrin ferrochelatase: GQA70_19200.
3-Hydroxy-L-kynurenine <=> 3-Hydroxyanthranilate. 3-Hydroxy-L-kynurenine + H2O <=> 3-Hydroxyanthranilate + L-Alanine (R02668, EC 3.7.1.3). Catalysed by kynureninase: kynU (GQA70_07140).
(Z)-But-2-ene-1,2,3-tricarboxylate <=> (2S,3R)-3-Hydroxybutane-1,2,3-tricarboxylate. (2S,3R)-3-Hydroxybutane-1,2,3-tricarboxylate <=> (Z)-But-2-ene-1,2,3-tricarboxylate + H2O (R04425, EC 4.2.1.99). Catalysed by aconitate hydratase A / 2-methylisocitrate dehydratase: acnA.
L-Galactose <=> L-Galactono-1,4-lactone. L-Galactose + NAD+ <=> L-Galactono-1,4-lactone + NADH + H+ (R07675, EC 1.1.1.122). Catalysed by D-threo-aldose 1-dehydrogenase: GQA70_05300.
Oxaloacetate <=> L-Aspartate. L-Aspartate + 2-Oxoglutarate <=> Oxaloacetate + L-Glutamate (R00355, EC 2.6.1.1). Catalysed by aspartate aminotransferase: GQA70_16175; aspartate aminotransferase: GQA70_03355.
Glycine <=> 5-Aminolevulinate. Succinyl-CoA + Glycine <=> 5-Aminolevulinate + CoA + CO2 (R00830, EC 2.3.1.37). Catalysed by 5-aminolevulinate synthase: hemA (GQA70_09435).
Sirohydrochlorin <=> Siroheme. Siroheme + 2 H+ <=> Fe2+ + Sirohydrochlorin (R02864, EC 4.99.1.4). Catalysed by uroporphyrin-III C-methyltransferase / precorrin-2 dehydrogenase / sirohydrochlorin ferrochelatase: cobA.
N-Acetyl-L-citrulline <=> L-Citrulline. N-Acetyl-L-citrulline + H2O <=> Acetate + L-Citrulline (R09107, EC 3.5.1.16). Catalysed by acetylornithine deacetylase: argE, GQA70_21660.
Anthraniloyl-CoA <=> 2-Methylquinolin-4-ol. Anthraniloyl-CoA + 2 Malonyl-CoA <=> 2-Methylquinolin-4-ol + 3 CO2 + 3 CoA (R12049, EC 2.3.1.-). Catalysed by acyl carrier protein: GQA70_07915, GQA70_11900.
Indoleglycerol phosphate <=> Indole. Indoleglycerol phosphate <=> Indole + D-Glyceraldehyde 3-phosphate (R02340, EC 4.2.1.20). Catalysed by tryptophan synthase alpha chain: GQA70_11670; tryptophan synthase beta chain: trpB.
Acetyl phosphate <=> Acetyl-CoA. Acetyl-CoA + Orthophosphate <=> CoA + Acetyl phosphate (R00230, EC 2.3.1.8). Catalysed by phosphate acetyltransferase: GQA70_18630.
Acetate <=> Acetyl-CoA. ATP + Acetate + CoA <=> AMP + Diphosphate + Acetyl-CoA (R00235, EC 6.2.1.1). Catalysed by acetyl-CoA synthetase: acs (GQA70_07115), GQA70_11135, acs (GQA70_13855), GQA70_21350.
L-Gulonate <=> L-Gulono-1,4-lactone. L-Gulono-1,4-lactone + H2O <=> L-Gulonate (R02933, EC 3.1.1.17). Catalysed by gluconolactonase: GQA70_11555, GQA70_16580, GQA70_18455.
5,10-Methylenetetrahydrofolate <=> 5-Methyltetrahydrofolate. 5-Methyltetrahydrofolate + NAD+ <=> 5,10-Methylenetetrahydrofolate + NADH + H+ (R07168, EC 1.5.1.54). Catalysed by methylenetetrahydrofolate reductase (NADH): metF (GQA70_04955), GQA70_09375.
Thiamin monophosphate <=> Thiamine. Thiamin monophosphate + H2O <=> Thiamine + Orthophosphate (R02135, EC 3.1.3.100). Catalysed by ribosome biogenesis GTPase / thiamine phosphate phosphatase: rsgA (GQA70_12465).
Thiamine <=> Thiamin diphosphate. ATP + Thiamine <=> AMP + Thiamin diphosphate (R00619, EC 2.7.6.2). Catalysed by thiamine pyrophosphokinase: GQA70_12880.
L-Tryptophan <=> Tryptamine. L-Tryptophan <=> Tryptamine + CO2 (R00685, EC 4.1.1.105, 4.1.1.28). Catalysed by aromatic-L-amino-acid/L-tryptophan decarboxylase: GQA70_13075.
UDP-N-acetyl-alpha-D-glucosamine <=> UDP-2-acetamido-2,6-dideoxy-beta-L-arabino-hexos-4-ulose. UDP-N-acetyl-alpha-D-glucosamine <=> UDP-2-acetamido-2,6-dideoxy-beta-L-arabino-hexos-4-ulose + H2O (R09697, EC 4.2.1.115). Catalysed by UDP-N-acetylglucosamine 4,6-dehydratase: pseB (GQA70_19755).
2-trans,6-trans-Farnesal <=> Farnesoic acid. 2-trans,6-trans-Farnesal + NAD+ + H2O <=> Farnesoic acid + NADH + H+ (R08146, EC 1.2.1.3). Catalysed by aldehyde dehydrogenase (NAD+): GQA70_03285, GQA70_23510.
(S)-Malate <=> Glyoxylate. (S)-Malate + CoA <=> Acetyl-CoA + H2O + Glyoxylate (R00472, EC 2.3.3.9). Catalysed by malate synthase: GQA70_00135.
Dethiobiotin <=> Biotin. Dethiobiotin + Sulfur donor + 2 S-Adenosyl-L-methionine + 2 e- + 2 H+ <=> Biotin + 2 L-Methionine + 2 5'-Deoxyadenosine (R01078, EC 2.8.1.6). Catalysed by biotin synthase: bioB (GQA70_13480).
5-Hydroxyisourate <=> 5-Hydroxy-2-oxo-4-ureido-2,5-dihydro-1H-imidazole-5-carboxylate. 5-Hydroxyisourate + H2O <=> 5-Hydroxy-2-oxo-4-ureido-2,5-dihydro-1H-imidazole-5-carboxylate (R06601, EC 3.5.2.17). Catalysed by 5-hydroxyisourate hydrolase: uraH (GQA70_19020).
(S)-Allantoin <=> Allantoate. (S)-Allantoin + H2O <=> Allantoate (R02425, EC 3.5.2.5). Catalysed by allantoinase: puuE (GQA70_19015).
Starch <=> Maltodextrin. Starch + n H2O <=> (n+1) Maltodextrin (R11261, EC 3.2.1.68). Catalysed by isoamylase: glgX (GQA70_00855).
L-Threonine <=> 2-Oxobutanoate. L-Threonine <=> 2-Oxobutanoate + Ammonia (R00996, EC 4.3.1.19). Catalysed by threonine dehydratase: GQA70_01640, GQA70_03320, ilvA, GQA70_23470.
L-Tyrosine <=> Tyramine. L-Tyrosine <=> Tyramine + CO2 (R00736, EC 4.1.1.28). Catalysed by aromatic-L-amino-acid/L-tryptophan decarboxylase: GQA70_13075.
Ammonia <=> L-Glutamine. ATP + L-Glutamate + Ammonia <=> ADP + Orthophosphate + L-Glutamine (R00253, EC 6.3.1.2). Catalysed by glutamine synthetase: glnA (GQA70_07185), GQA70_12950, GQA70_12960, GQA70_14490.
(2R)-3-Sulfolactate <=> 3-Sulfopyruvate. (2R)-3-Sulfolactate + NAD+ <=> 3-Sulfopyruvate + NADH + H+ (R07136, EC 1.1.1.37). Catalysed by malate dehydrogenase: mdh.
Propanoyl-CoA <=> Propenoyl-CoA. Electron-transferring flavoprotein + Propanoyl-CoA <=> Reduced electron-transferring flavoprotein + Propenoyl-CoA (R04432, EC 1.3.8.1). Catalysed by butyryl-CoA dehydrogenase: GQA70_06035.
3-Oxopropanoate <=> Acetyl-CoA. 3-Oxopropanoate + CoA + NAD+ <=> Acetyl-CoA + CO2 + NADH + H+ (R00705, EC 1.2.1.18, 1.2.1.27). Catalysed by malonate-semialdehyde dehydrogenase (acetylating) / methylmalonate-semialdehyde dehydrogenase: mmsA (GQA70_11885).
3-Oxopropanoate <=> Acetyl-CoA. 3-Oxopropanoate + CoA + NADP+ <=> Acetyl-CoA + CO2 + NADPH + H+ (R00706, EC 1.2.1.18). Catalysed by malonate-semialdehyde dehydrogenase (acetylating) / methylmalonate-semialdehyde dehydrogenase: mmsA.
O-Phospho-L-homoserine <=> L-Threonine. O-Phospho-L-homoserine + H2O <=> L-Threonine + Orthophosphate (R01466, EC 4.2.3.1). Catalysed by threonine synthase: GQA70_04170.
Reduced FMN <=> FMN. Reduced FMN + NAD+ <=> FMN + NADH + H+ (R05705, EC 1.5.1.36). Catalysed by 4-hydroxyphenylacetate 3-hydroxylase, reductase component: GQA70_15530.
L-Ribulose 5-phosphate <=> D-Xylulose 5-phosphate (R05850, EC 5.1.3.4). Catalysed by L-ribulose-5-phosphate 4-epimerase: araD (GQA70_22870).
Trimethylamine <=> 2-(Methylthio)ethanesulfonate. Trimethylamine + Coenzyme M <=> 2-(Methylthio)ethanesulfonate + Dimethylamine (R09124, EC 2.1.1.250). Catalysed by trimethylamine---corrinoid protein Co-methyltransferase: GQA70_10840.
D-Altronate <=> 2-Dehydro-3-deoxy-D-gluconate. D-Altronate <=> 2-Dehydro-3-deoxy-D-gluconate + H2O (R01540, EC 4.2.1.7). Catalysed by altronate dehydratase large subunit: GQA70_21920.
3-Aminopropanal <=> beta-Alanine. 3-Aminopropanal + NAD+ + H2O <=> beta-Alanine + NADH + H+ (R00904, EC 1.2.1.3). Catalysed by aldehyde dehydrogenase (NAD+): GQA70_03285, GQA70_23510.
Glycolipid 4 <=> Glycolipid 5. UDP-alpha-D-galactofuranose + Glycolipid 4 <=> UDP + Glycolipid 5 (R12080, EC 2.4.1.288). Catalysed by galactofuranosylgalactofuranosylrhamnosyl-N-acetylglucosaminyl-diphospho-decaprenol beta-1,5/1,6-galactofuranosyltransferase: GQA70_19785.
1D-myo-Inositol 3-phosphate <=> myo-Inositol. 1D-myo-Inositol 3-phosphate + H2O <=> myo-Inositol + Orthophosphate (R01187, EC 3.1.3.25). Catalysed by myo-inositol-1(or 4)-monophosphatase: GQA70_03095, GQA70_16155, GQA70_22265.
N4-Acetylaminobutanal <=> 4-Acetamidobutanoate. N4-Acetylaminobutanal + NAD+ + H2O <=> 4-Acetamidobutanoate + NADH + H+ (R05050, EC 1.2.1.3). Catalysed by aldehyde dehydrogenase (NAD+): GQA70_03285, GQA70_23510.
gamma-L-Glutamylputrescine <=> gamma-Glutamyl-gamma-aminobutyraldehyde. gamma-L-Glutamylputrescine + H2O + Oxygen <=> gamma-Glutamyl-gamma-aminobutyraldehyde + Ammonia + Hydrogen peroxide (R07415, EC 1.4.3.-). Catalysed by gamma-glutamylputrescine oxidase: GQA70_12965.
5-Hydroxy-L-tryptophan <=> Serotonin. 5-Hydroxy-L-tryptophan <=> Serotonin + CO2 (R02701, EC 4.1.1.28). Catalysed by aromatic-L-amino-acid/L-tryptophan decarboxylase: GQA70_13075.
3,4-Dihydroxy-L-phenylalanine <=> Dopamine. 3,4-Dihydroxy-L-phenylalanine <=> Dopamine + CO2 (R02080, EC 4.1.1.28). Catalysed by aromatic-L-amino-acid/L-tryptophan decarboxylase: GQA70_13075.
Sulfate <=> Adenylyl sulfate. ATP + Sulfate <=> Diphosphate + Adenylyl sulfate (R00529, EC 2.7.7.4). Catalysed by sulfate adenylyltransferase: GQA70_01905.
3'-Phosphoadenylyl sulfate <=> Sulfite. Thioredoxin + 3'-Phosphoadenylyl sulfate <=> Thioredoxin disulfide + Sulfite + Adenosine 3',5'-bisphosphate (R02021, EC 1.8.4.8). Catalysed by phosphoadenosine phosphosulfate reductase: GQA70_12025.
Sulfite <=> Hydrogen sulfide. Hydrogen sulfide + 3 NADP+ + 3 H2O <=> Sulfite + 3 NADPH + 3 H+ (R00858, EC 1.8.1.2). Catalysed by sulfite reductase (NADPH) hemoprotein beta-component: GQA70_12020.
D-Galactose <=> alpha-D-Galactose (R10619, EC 5.1.3.3). Catalysed by aldose 1-epimerase: GQA70_00240.
2-Oxo-2,3-dihydrofuran-5-acetate <=> 3-Oxoadipate. 2-Oxo-2,3-dihydrofuran-5-acetate + H2O <=> 3-Oxoadipate (R02991, EC 3.1.1.24). Catalysed by 3-oxoadipate enol-lactonase: pcaD (GQA70_17140).
sn-Glycerol 3-phosphate <=> 1-Acyl-sn-glycerol 3-phosphate. sn-Glycerol 3-phosphate + Acyl-CoA <=> 1-Acyl-sn-glycerol 3-phosphate + CoA (R00851, EC 2.3.1.15). Catalysed by glycerol-3-phosphate O-acyltransferase: GQA70_04870.
1-Acyl-sn-glycerol 3-phosphate <=> Phosphatidate. Phosphatidate + CoA <=> 1-Acyl-sn-glycerol 3-phosphate + Acyl-CoA (R02241, EC 2.3.1.51). Catalysed by 1-acyl-sn-glycerol-3-phosphate acyltransferase: GQA70_15745.
2,5-Dioxopentanoate <=> 2-Oxoglutarate. 2,5-Dioxopentanoate + NADP+ + H2O <=> 2-Oxoglutarate + NADPH + H+ (R00264, EC 1.2.1.26, 1.2.1.3). Catalysed by aldehyde dehydrogenase (NAD+): GQA70_03285, GQA70_23510; 2,5-dioxopentanoate dehydrogenase: GQA70_14565, GQA70_20570.
(S)-1-Pyrroline-5-carboxylate <=> L-Proline. L-Proline + NAD+ <=> (S)-1-Pyrroline-5-carboxylate + NADH + H+ (R01248, EC 1.5.1.2). Catalysed by pyrroline-5-carboxylate reductase: GQA70_01785, GQA70_23775.
Prephenate <=> 3-(4-Hydroxyphenyl)pyruvate. Prephenate + NAD+ <=> 3-(4-Hydroxyphenyl)pyruvate + CO2 + NADH + H+ (R01728, EC 1.3.1.12). Catalysed by cyclohexadieny/prephenate dehydrogenase: GQA70_18945.
L-Arogenate <=> L-Tyrosine. L-Arogenate + NAD+ <=> L-Tyrosine + CO2 + NADH + H+ (R00732, EC 1.3.1.43). Catalysed by cyclohexadieny/prephenate dehydrogenase: GQA70_18945.
alpha-D-Glucose 6-phosphate <=> D-Glucose 1-phosphate. D-Glucose 1-phosphate <=> alpha-D-Glucose 6-phosphate (R00959, EC 5.4.2.2). Catalysed by phosphoglucomutase: GQA70_00865.
L-Arogenate <=> L-Phenylalanine. L-Arogenate <=> L-Phenylalanine + H2O + CO2 (R00691, EC 4.2.1.51). Catalysed by prephenate dehydratase: GQA70_14110.
UDP-glucose <=> UDP-6-sulfoquinovose. UDP-glucose + Sulfite <=> UDP-6-sulfoquinovose + H2O (R05775, EC 3.13.1.1). Catalysed by UDP-sulfoquinovose synthase: GQA70_10880.
L-Ornithine <=> Putrescine. L-Ornithine <=> Putrescine + CO2 (R00670, EC 4.1.1.17). Catalysed by ornithine decarboxylase: GQA70_13305.
Methanol <=> Formaldehyde. Methanol + 2 Ferricytochrome cL <=> Formaldehyde + 2 Ferrocytochrome cL + 2 H+ (R01146, EC 1.1.2.10). Catalysed by lanthanide-dependent methanol dehydrogenase: GQA70_00445.
Hexadecanoic acid <=> Palmitoyl-CoA. ATP + Hexadecanoic acid + CoA <=> AMP + Palmitoyl-CoA + Diphosphate (R01280, EC 6.2.1.3). Catalysed by long-chain-fatty-acid---CoA ligase: GQA70_03010.
Ubiquinone + NADH + H+ => Ubiquinol + NAD+. Ubiquinone + NADH + H+ + 4 H+ <=> Ubiquinol + NAD+ + 4 H+ (R11945, EC 7.1.1.2). Catalysed by NADH-quinone oxidoreductase subunit A: ndhC (GQA70_11080); NADH-quinone oxidoreductase subunit B: GQA70_11075; NADH-quinone oxidoreductase subunit C: GQA70_11070; NADH-quinone oxidoreductase subunit D: GQA70_11065; NADH-quinone oxidoreductase subunit E: GQA70_11035, GQA70_11045; NADH-quinone oxidoreductase subunit F: nuoF (GQA70_11025); NADH-quinone oxidoreductase subunit G: GQA70_11000; NADH-quinone oxidoreductase subunit H: nuoH (GQA70_10990); NADH-quinone oxidoreductase subunit I: nuoI (GQA70_10980); NADH-quinone oxidoreductase subunit J: GQA70_10970; NADH-quinone oxidoreductase subunit K: nuoK (GQA70_10960); NADH-quinone oxidoreductase subunit L: nuoL (GQA70_10950); NADH-quinone oxidoreductase subunit M: GQA70_10945; NADH-quinone oxidoreductase subunit N: nuoN (GQA70_10940).
D-Ribose 5-phosphate <=> 5-Phospho-alpha-D-ribose 1-diphosphate. ATP + D-Ribose 5-phosphate <=> AMP + 5-Phospho-alpha-D-ribose 1-diphosphate (R01049, EC 2.7.6.1). Catalysed by ribose-phosphate pyrophosphokinase: prs (GQA70_17850).
Thiosulfate <=> Sulfate. Thiosulfate + 5 H2O + 8 Ferricytochrome c <=> 2 Sulfate + 8 Ferrocytochrome c + 10 H+ (R10151). Catalysed by L-cysteine S-thiosulfotransferase: soxA (GQA70_13950); L-cysteine S-thiosulfotransferase: soxX (GQA70_13965); S-sulfosulfanyl-L-cysteine sulfohydrolase: soxB (GQA70_13945); sulfane dehydrogenase subunit SoxC: soxC (GQA70_13940); sulfur-oxidizing protein SoxY: GQA70_00270, GQA70_00415, soxY (GQA70_13960), GQA70_23005; sulfur-oxidizing protein SoxZ: soxZ (GQA70_13955); S-disulfanyl-L-cysteine oxidoreductase SoxD: GQA70_13935.
Hydrogen sulfide <=> Sulfur. Hydrogen sulfide + 2 Ferricytochrome c <=> Sulfur + 2 Ferrocytochrome c + 2 H+ (R09499, EC 1.8.2.3). Catalysed by sulfide dehydrogenase [flavocytochrome c] flavoprotein chain: GQA70_13925.
2-Oxoadipate <=> Glutaryl-CoA. 2-Oxoadipate + CoA + NAD+ <=> Glutaryl-CoA + CO2 + NADH + H+ (R01933, EC 1.2.1.-). Catalysed by dihydrolipoyl dehydrogenase: lpdA; 2-oxoglutarate dehydrogenase E2 component (dihydrolipoamide succinyltransferase): odhB.
3-Dehydroshikimate <=> 3,4-Dihydroxybenzoate. 3-Dehydroshikimate <=> 3,4-Dihydroxybenzoate + H2O (R01627, EC 4.2.1.118). Catalysed by 3-dehydroshikimate dehydratase: GQA70_14525.
Malonyl-[acyl-carrier protein] + Hexadecanoyl-[acp] <=> 3-Oxostearoyl-[acp]. Hexadecanoyl-[acp] + Malonyl-[acyl-carrier protein] <=> 3-Oxostearoyl-[acp] + Acyl-carrier protein + CO2 (R07762, EC 2.3.1.179, 2.3.1.41). Catalysed by 3-oxoacyl-[acyl-carrier-protein] synthase I: fabB; 3-oxoacyl-[acyl-carrier-protein] synthase II: fabF.
3-Oxostearoyl-[acp] <=> (3R)-3-Hydroxyoctadecanoyl-[acyl-carrier protein]. 3-Oxostearoyl-[acp] + NADPH + H+ <=> (3R)-3-Hydroxyoctadecanoyl-[acyl-carrier protein] + NADP+ (R07763, EC 1.1.1.100). Catalysed by 3-oxoacyl-[acyl-carrier protein] reductase: fabG, GQA70_10470, GQA70_20100, GQA70_20815, GQA70_21120, GQA70_22690.
(3R)-3-Hydroxyoctadecanoyl-[acyl-carrier protein] <=> (2E)-Octadecenoyl-[acp]. (3R)-3-Hydroxyoctadecanoyl-[acyl-carrier protein] <=> (2E)-Octadecenoyl-[acp] + H2O (R07764, EC 2.3.1.-, 4.2.1.-). Catalysed by 3-hydroxyacyl-[acyl-carrier-protein] dehydratase: fabZ.
(2E)-Octadecenoyl-[acp] <=> Octadecanoyl-[acyl-carrier protein]. (2E)-Octadecenoyl-[acp] + NADH + H+ <=> Octadecanoyl-[acyl-carrier protein] + NAD+ (R07765, EC 1.3.1.9). Catalysed by enoyl-[acyl-carrier protein] reductase I: fabI, GQA70_16080.
Retinol <=> Retinal. Retinol + NAD+ <=> Retinal + NADH + H+ (R02124, EC 1.1.1.1). Catalysed by alcohol dehydrogenase: GQA70_14635; S-(hydroxymethyl)glutathione dehydrogenase / alcohol dehydrogenase: GQA70_00430.
CoA <=> Acyl-carrier protein. CoA + Apo-[acyl-carrier protein] <=> Adenosine 3',5'-bisphosphate + Acyl-carrier protein (R01625, EC 2.7.8.7). Catalysed by holo-[acyl-carrier protein] synthase: GQA70_04535.
Pantetheine 4'-phosphate <=> Dephospho-CoA. Dephospho-CoA + H2O <=> Pantetheine 4'-phosphate + AMP (R03036, EC 3.6.1.9). Catalysed by nucleoside triphosphate diphosphatase: mazG (GQA70_07925).
Acetyl-CoA <=> Malonyl-CoA. Malonyl-CoA <=> Acetyl-CoA + CO2 (R00233, EC 4.1.1.9). Catalysed by malonyl-CoA decarboxylase: GQA70_17515.
Acetoacetyl-CoA <=> Acetoacetate. Succinyl-CoA + Acetoacetate <=> Succinate + Acetoacetyl-CoA (R00410, EC 2.8.3.5). Catalysed by 3-oxoacid CoA-transferase subunit A: GQA70_04235; 3-oxoacid CoA-transferase subunit B: GQA70_04240.
Acetoacetyl-CoA <=> (S)-3-Hydroxybutanoyl-CoA. (S)-3-Hydroxybutanoyl-CoA + NADP+ <=> Acetoacetyl-CoA + NADPH + H+ (R01976, EC 1.1.1.157). Catalysed by 3-hydroxybutyryl-CoA dehydrogenase: GQA70_01860.
(S)-3-Hydroxybutanoyl-CoA <=> (R)-3-Hydroxybutanoyl-CoA (R03276, EC 5.1.2.3). Catalysed by 3-hydroxyacyl-CoA dehydrogenase / enoyl-CoA hydratase / 3-hydroxybutyryl-CoA epimerase: GQA70_11775.
(R)-3-Hydroxybutanoyl-CoA <=> Poly-beta-hydroxybutyrate. n (R)-3-Hydroxybutanoyl-CoA <=> Poly-beta-hydroxybutyrate + n CoA (R04254, EC 2.3.1.304). Catalysed by poly[(R)-3-hydroxyalkanoate] polymerase subunit PhaC: phaC (GQA70_04255), phaC (GQA70_15015).
Poly-beta-hydroxybutyrate <=> (R)-3-((R)-3-Hydroxybutanoyloxy)butanoate. Poly-beta-hydroxybutyrate + H2O <=> Poly[(R)-3-hydroxybutanoate]x + (R)-3-((R)-3-Hydroxybutanoyloxy)butanoate (R05118, EC 3.1.1.75). Catalysed by poly(3-hydroxybutyrate) depolymerase: phaZ (GQA70_04260).
Propanoyl-CoA <=> Propanoyl phosphate. Propanoyl-CoA + Orthophosphate <=> Propanoyl phosphate + CoA (R00921, EC 2.3.1.8). Catalysed by phosphate acetyltransferase: GQA70_18630.
Methylmalonate <=> (R)-Methylmalonyl-CoA. Methylmalonate + CoA + ATP <=> (R)-Methylmalonyl-CoA + AMP + Diphosphate (R03383, EC 6.2.1.-). Catalysed by malonyl-CoA/methylmalonyl-CoA synthetase: GQA70_17510.
Fumarate <=> L-Aspartate. L-Aspartate <=> Fumarate + Ammonia (R00490, EC 4.3.1.1). Catalysed by aspartate ammonia-lyase: GQA70_21665.
L-Glutamate <=> L-Glutamine. L-Glutamine + H2O <=> L-Glutamate + Ammonia (R00256, EC 3.5.1.2, 6.3.5.5). Catalysed by glutaminase: GQA70_15180; carbamoyl-phosphate synthase large subunit: carB; carbamoyl-phosphate synthase small subunit: carA; phosphoribosylformylglycinamidine synthase subunit PurQ / glutaminase: purQ.
L-Glutamate <=> D-Glutamate (R00260, EC 5.1.1.3). Catalysed by glutamate racemase: GQA70_10435.
2-Oxoglutarate <=> L-Glutamate. 2 L-Glutamate + NADP+ <=> L-Glutamine + 2-Oxoglutarate + NADPH + H+ (R00114, EC 1.4.1.13). Catalysed by glutamate synthase (NADPH) large chain: gltB; glutamate synthase (NADPH) small chain: GQA70_03390.
L-Glutamate <=> (S)-1-Pyrroline-5-carboxylate. (S)-1-Pyrroline-5-carboxylate + NAD+ + 2 H2O <=> L-Glutamate + NADH + H+ (R00707, EC 1.2.1.88). Catalysed by RHH-type transcriptional regulator, proline utilization regulon repressor / proline dehydrogenase / delta 1-pyrroline-5-carboxylate dehydrogenase: putA.
2-Oxoglutarate <=> L-Glutamate. L-Glutamate + NAD+ + H2O <=> 2-Oxoglutarate + Ammonia + NADH + H+ (R00243, EC 1.4.1.3). Catalysed by glutamate dehydrogenase (NAD(P)+): GQA70_14080.
Glyoxylate <=> Glycolate. Glycolate + NADP+ <=> Glyoxylate + NADPH + H+ (R00465, EC 1.1.1.79). Catalysed by glyoxylate/hydroxypyruvate reductase: GQA70_14305, GQA70_23435.
(4R)-4-Hydroxy-2-oxoglutarate <=> L-erythro-4-Hydroxyglutamate. L-erythro-4-Hydroxyglutamate + 2-Oxoglutarate <=> (4R)-4-Hydroxy-2-oxoglutarate + L-Glutamate (R05052, EC 2.6.1.1). Catalysed by aspartate aminotransferase: GQA70_16175; aspartate aminotransferase: GQA70_03355.
L-erythro-4-Hydroxyglutamate <=> L-1-Pyrroline-3-hydroxy-5-carboxylate. L-1-Pyrroline-3-hydroxy-5-carboxylate + NAD+ + 2 H2O <=> L-erythro-4-Hydroxyglutamate + NADH + H+ (R04444, EC 1.2.1.88). Catalysed by RHH-type transcriptional regulator, proline utilization regulon repressor / proline dehydrogenase / delta 1-pyrroline-5-carboxylate dehydrogenase: putA.
L-erythro-4-Hydroxyglutamate <=> L-1-Pyrroline-3-hydroxy-5-carboxylate. L-1-Pyrroline-3-hydroxy-5-carboxylate + NADP+ + 2 H2O <=> L-erythro-4-Hydroxyglutamate + NADPH + H+ (R04445, EC 1.2.1.88). Catalysed by RHH-type transcriptional regulator, proline utilization regulon repressor / proline dehydrogenase / delta 1-pyrroline-5-carboxylate dehydrogenase: putA.
L-erythro-4-Hydroxyglutamate <=> L-4-Hydroxyglutamate semialdehyde. L-erythro-4-Hydroxyglutamate + NADH + H+ <=> L-4-Hydroxyglutamate semialdehyde + NAD+ + H2O (R05051, EC 1.2.1.88). Catalysed by RHH-type transcriptional regulator, proline utilization regulon repressor / proline dehydrogenase / delta 1-pyrroline-5-carboxylate dehydrogenase: putA.
(4R)-4-Hydroxy-2-oxoglutarate <=> L-erythro-4-Hydroxyglutamate. D-Aspartate + (4R)-4-Hydroxy-2-oxoglutarate <=> Oxaloacetate + L-erythro-4-Hydroxyglutamate (R05053, EC 2.6.1.21). Catalysed by D-alanine transaminase: GQA70_15325.
Glyoxylate <=> Glycolate. Glycolate + Acceptor <=> Glyoxylate + Reduced acceptor (R00476, EC 1.1.99.14). Catalysed by glycolate dehydrogenase FAD-linked subunit: GQA70_01080; glycolate dehydrogenase FAD-binding subunit: GQA70_01075; glycolate dehydrogenase iron-sulfur subunit: glcF.
L-Serine + Glyoxylate <=> Glycine + Hydroxypyruvate. L-Serine + Pyruvate <=> Hydroxypyruvate + L-Alanine (R00585, EC 2.6.1.51). Catalysed by alanine-glyoxylate transaminase / serine-glyoxylate transaminase / serine-pyruvate transaminase: GQA70_00120.
Pyridoxine <=> Pyridoxine phosphate. ATP + Pyridoxine <=> ADP + Pyridoxine phosphate (R01909, EC 2.7.1.35). Catalysed by pyridoxine kinase: GQA70_12160, GQA70_13500.
Hydroxypyruvate <=> 2-Hydroxy-3-oxopropanoate (R01394, EC 5.3.1.22). Catalysed by hydroxypyruvate isomerase: GQA70_21760.
Glycine <=> L-Threonine. L-Threonine <=> Glycine + Acetaldehyde (R00751, EC 4.1.2.48). Catalysed by threonine aldolase: GQA70_04745.
Pyruvate <=> (S)-Lactate. (S)-Lactate + 2 Ferricytochrome c <=> Pyruvate + 2 Ferrocytochrome c + 2 H+ (R00196, EC 1.1.2.3). Catalysed by L-lactate dehydrogenase (cytochrome): GQA70_11685, GQA70_16575, GQA70_17100.
Acetate <=> Acetyl adenylate. ATP + Acetate <=> Diphosphate + Acetyl adenylate (R00316, EC 6.2.1.1). Catalysed by acetyl-CoA synthetase: acs, GQA70_11135, GQA70_21350.
Acetyl adenylate <=> Acetyl-CoA. Acetyl adenylate + CoA <=> AMP + Acetyl-CoA (R00236, EC 6.2.1.1). Catalysed by acetyl-CoA synthetase: acs, GQA70_11135, GQA70_21350.
Acetaldehyde <=> Acetate. Acetaldehyde + NAD+ + H2O <=> Acetate + NADH + H+ (R00710, EC 1.2.1.3). Catalysed by aldehyde dehydrogenase (NAD+): GQA70_03285, GQA70_23510.
Methylphosphonate <=> alpha-D-Ribose 1-methylphosphonate 5-triphosphate. ATP + Methylphosphonate <=> alpha-D-Ribose 1-methylphosphonate 5-triphosphate + Adenine (R10185, EC 2.7.8.37). Catalysed by alpha-D-ribose 1-methylphosphonate 5-triphosphate synthase subunit PhnL: phnL (GQA70_06930); alpha-D-ribose 1-methylphosphonate 5-triphosphate synthase subunit PhnI: GQA70_06950; alpha-D-ribose 1-methylphosphonate 5-triphosphate synthase subunit PhnH: phnH (GQA70_06955); alpha-D-ribose 1-methylphosphonate 5-triphosphate synthase subunit PhnG: phnG (GQA70_06960).
alpha-D-Ribose 1-methylphosphonate 5-triphosphate <=> alpha-D-Ribose 1-methylphosphonate 5-phosphate. alpha-D-Ribose 1-methylphosphonate 5-triphosphate + H2O <=> alpha-D-Ribose 1-methylphosphonate 5-phosphate + Diphosphate (R10186, EC 3.6.1.63). Catalysed by alpha-D-ribose 1-methylphosphonate 5-triphosphate diphosphatase: GQA70_01870, GQA70_06915.
alpha-D-Ribose 1-methylphosphonate 5-phosphate <=> alpha-D-Ribose 1,2-cyclic phosphate 5-phosphate. alpha-D-Ribose 1-methylphosphonate 5-phosphate + S-Adenosyl-L-methionine + Reduced acceptor <=> alpha-D-Ribose 1,2-cyclic phosphate 5-phosphate + Methane + L-Methionine + 5'-Deoxyadenosine + Acceptor (R10204, EC 4.7.1.1). Catalysed by alpha-D-ribose 1-methylphosphonate 5-phosphate C-P lyase: GQA70_06940.
alpha-D-Ribose 1,2-cyclic phosphate 5-phosphate <=> D-Ribose 1,5-bisphosphate. alpha-D-Ribose 1,2-cyclic phosphate 5-phosphate + H2O <=> D-Ribose 1,5-bisphosphate (R10205, EC 3.1.4.55). Catalysed by phosphoribosyl 1,2-cyclic phosphate phosphodiesterase: GQA70_12865.
D-Ribose 1,5-bisphosphate <=> 5-Phospho-alpha-D-ribose 1-diphosphate. D-Ribose 1,5-bisphosphate + ATP <=> 5-Phospho-alpha-D-ribose 1-diphosphate + ADP (R06836, EC 2.7.4.23). Catalysed by ribose 1,5-bisphosphokinase: phnN (GQA70_06925).
(S)-Lactate <=> Lactoyl-CoA. Lactoyl-CoA + Propanoate <=> (S)-Lactate + Propanoyl-CoA (R01449, EC 2.8.3.1). Catalysed by propionate CoA-transferase: GQA70_05280.
Pyruvate <=> (R)-Lactate. (R)-Lactate + 2 Ferricytochrome c <=> Pyruvate + 2 Ferrocytochrome c + 2 H+ (R00197, EC 1.1.2.4). Catalysed by D-lactate dehydrogenase (cytochrome): GQA70_06160, GQA70_18355.
Pyruvate <=> Acetyl-CoA. Pyruvate + CoA + NAD+ <=> Acetyl-CoA + CO2 + NADH + H+ (R00209, EC 1.2.1.104). Catalysed by pyruvate dehydrogenase E1 component subunit alpha: pdhA (GQA70_08175); pyruvate dehydrogenase E1 component subunit beta: GQA70_08165; pyruvate dehydrogenase E1 component: aceE (GQA70_01320), mdeB (GQA70_21820); dihydrolipoyl dehydrogenase: lpdA; pyruvate dehydrogenase E2 component (dihydrolipoyllysine-residue acetyltransferase): aceF (GQA70_01325), GQA70_08150, GQA70_21815.
Pyruvate <=> L-Cysteine. L-Cysteine + H2O <=> Hydrogen sulfide + Pyruvate + Ammonia (R00782, EC 4.4.1.13). Catalysed by cysteine-S-conjugate beta-lyase: metC; cysteine-S-conjugate beta-lyase: GQA70_04615.
L-Cystine <=> Thiocysteine. L-Cystine + H2O <=> Pyruvate + Ammonia + Thiocysteine (R02408, EC 4.4.1.13). Catalysed by cysteine-S-conjugate beta-lyase: metC; cysteine-S-conjugate beta-lyase: GQA70_04615.
L-Cysteate <=> 3-Sulfopyruvate. L-Cysteate + 2-Oxoglutarate <=> 3-Sulfopyruvate + L-Glutamate (R02433, EC 2.6.1.1). Catalysed by aspartate aminotransferase: GQA70_16175; aspartate aminotransferase: GQA70_03355.
Pyruvate <=> D-Alanine. D-Alanine + 2-Oxoglutarate <=> Pyruvate + D-Glutamate (R01148, EC 2.6.1.21). Catalysed by D-alanine transaminase: GQA70_15325.
D-Alanine <=> D-Alanyl-D-alanine. ATP + 2 D-Alanine <=> ADP + Orthophosphate + D-Alanyl-D-alanine (R01150, EC 6.3.2.4). Catalysed by D-alanine-D-alanine ligase: GQA70_06120.
Pyruvate <=> D-Alanine. D-Amino acid + Pyruvate <=> 2-Oxo acid + D-Alanine (R01344, EC 2.6.1.21). Catalysed by D-alanine transaminase: GQA70_15325.
Pyruvate <=> Mercaptopyruvate. Mercaptopyruvate + Thioredoxin <=> Hydrogen sulfide + Pyruvate + Thioredoxin disulfide (R03105, EC 2.8.1.2). Catalysed by thiosulfate/3-mercaptopyruvate sulfurtransferase: sseA (GQA70_03350).
Pyruvate <=> Acetate. Pyruvate + Ubiquinone + H2O <=> Acetate + Ubiquinol + CO2 (R03145, EC 1.2.5.1). Catalysed by pyruvate dehydrogenase (quinone): GQA70_05510.
3-Sulfinylpyruvate <=> 3-Sulfino-L-alanine. 3-Sulfino-L-alanine + 2-Oxoglutarate <=> 3-Sulfinylpyruvate + L-Glutamate (R02619, EC 2.6.1.1). Catalysed by aspartate aminotransferase: GQA70_16175; aspartate aminotransferase: GQA70_03355.
L-Cysteine + [Enzyme]-cysteine <=> [Enzyme]-S-sulfanylcysteine. [Enzyme]-cysteine + L-Cysteine <=> [Enzyme]-S-sulfanylcysteine + L-Alanine (R07460, EC 2.8.1.7). Catalysed by cysteine desulfurase: GQA70_12315.
Sulfoacetaldehyde <=> Acetyl phosphate. Sulfoacetaldehyde + Orthophosphate <=> Acetyl phosphate + Sulfite (R05651, EC 2.3.3.15). Catalysed by sulfoacetaldehyde acetyltransferase: xsc (GQA70_18625).
Taurine <=> Sulfoacetaldehyde. Taurine + Pyruvate <=> Sulfoacetaldehyde + L-Alanine (R05652, EC 2.6.1.77). Catalysed by taurine-pyruvate aminotransferase: GQA70_15780.
Mercaptopyruvate <=> L-Cysteine. L-Cysteine + 2-Oxoglutarate <=> Mercaptopyruvate + Glutamate (R00896, EC 2.6.1.1). Catalysed by aspartate aminotransferase: GQA70_16175; aspartate aminotransferase: GQA70_03355.
